Cardiolipin Biosynthesis CL(i-14:0/a-15:0/i-16:0/24:0) (SMP0365352)

Organism: Homo sapiens
Category: Metabolite Pathway / Metabolic

Description:
Cardiolipin (CL) is an important component of the inner mitochondrial membrane where it constitutes about 20% of the total lipid composition. It is essential for the optimal function of numerous enzymes that are involved in mitochondrial energy metabolism (Wikipedia). Cardiolipin biosynthesis occurs mainly in the mitochondria, but there also exists an alternative synthesis route for CDP-diacylglycerol that takes place in the endoplasmic reticulum. This second route may supplement this pathway. All membrane-localized enzymes are coloured dark green in the image. First, dihydroxyacetone phosphate (or glycerone phosphate) from glycolysis is used by the cytosolic enzyme glycerol-3-phosphate dehydrogenase [NAD(+)] to synthesize sn-glycerol 3-phosphate. Second, the mitochondrial outer membrane enzyme glycerol-3-phosphate acyltransferase esterifies an acyl-group to the sn-1 position of sn-glycerol 3-phosphate to form 1-acyl-sn-glycerol 3-phosphate (lysophosphatidic acid or LPA). Third, the enzyme 1-acyl-sn-glycerol-3-phosphate acyltransferase converts LPA into phosphatidic acid (PA or 1,2-diacyl-sn-glycerol 3-phosphate) by esterifying an acyl-group to the sn-2 position of the glycerol backbone. PA is then transferred to the inner mitochondrial membrane to continue cardiolipin synthesis. Fourth, magnesium-dependent phosphatidate cytidylyltransferase catalyzes the conversion of PA into CDP-diacylglycerol. Fifth, CDP-diacylglycerol--glycerol-3-phosphate 3-phosphatidyltransferase synthesizes phosphatidylglycerophosphate (PGP). Sixth, phosphatidylglycerophosphatase and protein-tyrosine phosphatase dephosphorylates PGP to form phosphatidylglycerol (PG). Last, cardiolipin synthase catalyzes the synthesis of cardiolipin by transferring a phosphatidyl group from a second CDP-diacylglycerol to PG. It requires a divalent metal cation cofactor.

Reactions among these elements:
1. Dihydroxyacetone phosphate + NADH => Glycerol 3-phosphate + NAD; enzyme: Glycerol-3-phosphate dehydrogenase [NAD(+)], cytoplasmic (GPD1)
2. Isotetradecanoyl-CoA + Glycerol 3-phosphate => Coenzyme A + LysoPA(i-14:0/0:0); enzyme: Glycerol-3-phosphate acyltransferase (GPAM)
3. LysoPA(i-14:0/0:0) + Anteisopentadecanoyl-CoA => PA(i-14:0/a-15:0) + Coenzyme A; enzyme: 1-Acyl-sn-glycerol-3-phosphate acyltransferase epsilon (AGPAT5)
4. Cytidine triphosphate + PA(i-14:0/a-15:0) => Pyrophosphate + CDP-DG(i-14:0/a-15:0); enzyme: Phosphatidate cytidylyltransferase 2 (CDS2)
5. CDP-DG(i-14:0/a-15:0) + Glycerol 3-phosphate => PGP(i-14:0/a-15:0) + Cytidine monophosphate; enzyme: CDP-diacylglycerol--glycerol-3-phosphate 3-phosphatidyltransferase, mitochondrial (PGS1)

Proteins:
Glycerol-3-phosphate dehydrogenase [NAD(+)], cytoplasmic (GPD1, P21695); 1-Acyl-sn-glycerol-3-phosphate acyltransferase epsilon (AGPAT5, Q9NUQ2); Phosphatidate cytidylyltransferase 2 (CDS2, O95674); CDP-diacylglycerol--glycerol-3-phosphate 3-phosphatidyltransferase, mitochondrial (PGS1, Q32NB8); Phosphatidylglycerophosphatase and protein-tyrosine phosphatase 1 (PTPMT1, Q8WUK0); Cardiolipin synthase (CRLS1, Q9UJA2); Glycerol-3-phosphate acyltransferase

Genes in the diagram:
GPAM

Metabolites:
Anteisopentadecanoyl-CoA; CDP-DG(i-14:0/a-15:0); Coenzyme A; Cytidine monophosphate; Cytidine triphosphate; Dihydroxyacetone phosphate; Glycerol 3-phosphate; Hydrogen Ion; Isotetradecanoyl-CoA; LysoPA(i-14:0/0:0); NAD; NADH; PA(i-14:0/a-15:0); PG(16:0/16:0); PGP(i-14:0/a-15:0); Phosphate; Pyrophosphate; Water

References:
PMID 16678169, PMID 21173190, PMID 22409430, PMID 18238778, PMID 24549054, PMID 7772607, PMID 14702039, PMID 17974005